NAD Metabolism in an organism or community that the file does not name
Subsystem of GintestinalisAssemblageADH (maureencarey/paradigm), a genome-scale metabolic model of an organism or community that the file does not name. It holds 4 reactions and 3 genes.
The model file names no subsystems; reactions are grouped by the subsystem or pathway that their identifiers have in BiGG, VMH, KEGG or MetaCyc, so a group may be only a fragment of its pathway.

reaction | equation | compartment | EC | gene rule | PMID
PNP: Purine nucleoside phosphorylase | Phosphate + N Ribosylnicotinamide C11H15N2O5 => H+ + Nicotinamide + Alpha-D-Ribose 1-phosphate | cytosol | 2.4.2.1 | DHA2_150468-t26_1-p1 | -
NNMT: Nicotinamide N methyltransferase | S-Adenosyl-L-methionine + Nicotinamide => 1 Methylnicotinamide + S-Adenosyl-L-homocysteine | cytosol | 2.1.1.1 | DHA2_151673-t26_1-p1 | -
NP1: Nucleotide phosphatase | H+ + Nicotinate + Alpha-D-Ribose 1-phosphate => Nicotinate D-ribonucleoside + Phosphate | cytosol | 2.4.2.1 | DHA2_150468-t26_1-p1 | -
NADS2: Nicotinate-mononucleotide adenylyltransferase | ATP + Deamino-NAD+ + L-Glutamine + H2O => AMP + L-Glutamate + H+ + Nicotinamide adenine dinucleotide + Diphosphate | cytosol | 6.3.5.1 | DHA2_31530-t26_1-p1 | -

Genes: DHA2_150468-t26_1-p1, DHA2_151673-t26_1-p1, DHA2_31530-t26_1-p1